Alternate Carbon Metabolism in an organism or community that the file does not name
Subsystem of iGR385 (RLChang-Lab/iGR384-LGG), a genome-scale metabolic model of an organism or community that the file does not name. It holds 34 reactions and 35 genes.

1. alcohol dehydrogenase (glycerol), EC 1.1.1.21, 1.1.1.72
   D-Glyceraldehyde + H+ + NADH <=> Glycerol + NAD+  (cytosol)

2. Glycerol dehydrogenase, EC 1.1.1.6
   Glycerol + NAD+ => Dihydroxyacetone + H+ + NADH  (cytosol)
   Genes: A0A809N3G8

3. Dihydroxyacetone phosphotransferase, EC 2.7.1.121
   Dihydroxyacetone + Phosphoenolpyruvate => Dihydroxyacetone phosphate + Pyruvate  (cytosol)
   Genes: A0A7S7FNH0 and A0A7S7JFJ2 and A0A7S7JGH5

4. Glycerol kinase, EC 2.7.1.30
   ATP + Glycerol => ADP + Glycerol 3-phosphate + H+  (cytosol)
   Genes: A0A7S7FNJ5 or A0A809MYY2 or C7T9S4 or A0A7S7FQP3

5. L-fucose isomerase, EC 5.3.1.3
   L-fucose <=> L-fuculose  (cytosol)
   Genes: A0A7S7FS68

6. L-fuculokinase, EC 2.7.1.51
   ATP + L-fuculose => ADP + L-Fuculose 1-phosphate + H+  (cytosol)
   Genes: L-fuculokinase [A0A809N4Q6]

7. L-fuculose 1-phosphate aldolase
   L-Fuculose 1-phosphate + 2 H+ <=> Glycerol 1-phosphate + L-Lactaldehyde  (cytosol)

8. Glycolate oxidase
   Glycolate + Ubiquinone-8 => Glyoxylate + Ubiquinol-8  (cytosol)

9. Glycolate oxidase
   Glycolate + Menaquinone 8 => Glyoxylate + Menaquinol 8  (cytosol)
   Evidence: PMID 10509247
   Note: menaquinone is a complicated thing in LGG and lactocaseis, there are some annotated genes involving it, but there is no evidence of it making it and they think it’'s an extracellular thing, but this is another black box

10. D-mannonate hydrolyase, EC 4.2.1.8
   D-Mannonate <=> 2-Dehydro-3-deoxy-D-gluconate + H2O  (cytosol)
   Genes: A0A7S7JF67

11. 2-dehydro-3-deoxygluconokinase, EC 2.7.1.178, 2.7.1.45
   2-Dehydro-3-deoxy-D-gluconate + ATP <=> 2-Dehydro-3-deoxy-D-gluconate 6-phosphate + ADP + H+  (cytosol)
   Genes: A0A7S7JFK1 or A0A830Q9V9

12. N-acetylglucosamine-6-phosphate deacetylase, EC 3.5.1.25
   N-Acetyl-D-glucosamine 6-phosphate + H2O => Acetate + D-Glucosamine 6-phosphate  (cytosol)
   Genes: A0A7S7JGC7

13. Beta-fructofuranosidase, EC 3.2.1.26
   H2O + Sucrose 6-phosphate => Beta-D-fructose + D-Glucose 6-phosphate  (cytosol)
   Genes: A0A7S7FR47

14. Phosphoglucomutase, EC 5.4.2.2, 5.4.2.5, 5.4.2.8
   D-Glucose 1-phosphate <=> D-Glucose 6-phosphate  (cytosol)
   Genes: A0A7S7FN75

15. Fructose-1-phosphate kinase, EC 2.7.1.56
   ATP + D-Fructose 1-phosphate => ADP + Beta-D-Fructose 1,6-bisphosphate + H+  (cytosol)
   Genes: A0A7S7FLX1 or A0A7S7FLT8

16. Galactokinase, EC 2.7.1.6
   Alpha D galactose + ATP => ADP + (2R,3R,4S,5R,6R)-3,4,5-trihydroxy-6-(hydroxymethyl)oxan-2-yl phosphate + H+  (cytosol)
   Genes: A0A7S7FNQ5

17. Glucuronate isomerase (D-glucuronate), EC 5.3.1.12
   D-Glucuronate <=> D-Fructuronate  (cytosol)
   Genes: A0A830TZ69 or A0A830TYV0

18. Mannonate oxidoreductase, EC 1.1.1.57
   D-Mannonate + NAD+ <=> D-Fructuronate + H+ + NADH  (cytosol)
   Genes: A0A7S7FMM8

19. Glucuronate isomerase (D-galacturonate), EC 5.3.1.12
   D-Galacturonate <=> D-Tagaturonate  (cytosol)
   Genes: A0A830TZ69 or A0A830TYV0

20. Mannitol-1-phosphate 5-dehydrogenase, EC 1.1.1.17
   D-Mannitol 1-phosphate + NAD+ <=> Beta-D-Fructose 6-phosphate + H+ + NADH  (cytosol)
   Genes: A0A7S7FSI8

21. Ribokinase, EC 2.7.1.15
   ATP + D-Ribose <=> ADP + H+ + Alpha-D-Ribose 5-phosphate  (cytosol)
   Genes: A0A7S7FN46

22. L-ribulose-phosphate 4-epimerase, EC 5.1.3.4
   L-Ribulose 5-phosphate <=> D-Xylulose 5-phosphate  (cytosol)
   Genes: A0A809ND60

23. Xylulokinase, EC 2.7.1.17
   ATP + L-Xylulose <=> ADP + H+ + D-Xylulose 5-phosphate  (cytosol)
   Evidence: PMID 9963975
   Note: known in other strains of LGG to be responsive to oxygen PMC9963975

24. L-rhamnose isomerase, EC 5.3.1.14
   L-Rhamnose <=> L-Rhamnulose  (cytosol)
   Genes: A0A7S7JIB2

25. Rhamnulokinase, EC 2.7.1.5
   ATP + L-Rhamnulose => ADP + H+ + L-Rhamnulose 1-phosphate  (cytosol)
   Genes: L-fuculokinase [A0A809N4Q6]

26. Rhamnulose-1-phosphate aldolase, EC 4.1.2.19
   L-Rhamnulose 1-phosphate => Dihydroxyacetone phosphate + L-Lactaldehyde  (cytosol)
   Genes: Aldolase [A0A809N6M5]

27. Sorbitol-6-phosphate dehydrogenase, EC 1.1.1.140
   NAD+ + D-Sorbitol 6-phosphate => Beta-D-Fructose 6-phosphate + H+ + NADH  (cytosol)
   Genes: A0A7S7FM87

28. UDPglucose 4-epimerase, EC 5.1.3.2
   UDPglucose <=> UDPgalactose  (cytosol)
   Genes: A0A7S7FMR8

29. Deoxyribose-phosphate aldolase, EC 4.1.2.4
   2-Deoxy-D-ribose 5-phosphate <=> Acetaldehyde + Glyceraldehyde 3-phosphate  (cytosol)
   Genes: A0A7S7FMB0

30. 3-keto-L-gulonate 6-phosphate decarboxylase, EC 4.1.1.85
   3-Dehydro-L-gulonate 6-phosphate + H+ => CO2 + L-Xylulose 5-phosphate  (cytosol)
   Genes: A0A809N1V7

31. Maltose O-acetyltransferase, EC 2.3.1.79
   Acetyl-CoA + Maltose => Acetyl-maltose + CoA  (cytosol)
   Genes: A0A7S7JG71

32. D-Sorbitol + NAD+ <=> L-Sorbose + NADH + H+
   NAD+ + D-Sorbitol <=> H+ + NADH + L-Sorbose  (cytosol)
   Genes: A0A809ND91
   Evidence: PMID 15055768
   Note: Evidence that lacto spp can metabolize sorbitol, but no information about pathway 10.1023/b:bile.0000015450.59100.60

33. L-xylulose 5-phosphate 3-epimerase, EC 5.1.3.22
   L-Ribulose 5-phosphate => L-Xylulose 5-phosphate  (cytosol)
   Genes: A0A7S7FNA1 or A0A809N4V9

34. dTDP-glucose <=> dTDP-galactose
   dTDPglucose <=> dTDP-galactose  (cytosol)
   Genes: A0A7S7FMR8
   Evidence: PMID 34055755
   Note: involved in exopolysaccharide synthesis 10.3389/fbioe.2021.612285

Genes: A0A7S7FS68, L-fuculokinase, A0A809N3G8, A0A7S7JF67, A0A7S7JGC7, A0A7S7JFK1, A0A830Q9V9, A0A7S7FNH0, A0A7S7JFJ2, A0A7S7JGH5, A0A7S7FR47, A0A7S7FLX1, A0A7S7FLT8, A0A7S7FNQ5, A0A7S7FNJ5, A0A809MYY2, C7T9S4, A0A7S7FQP3, A0A830TZ69, A0A830TYV0, A0A7S7FSI8, A0A7S7FMM8, A0A7S7FN75, A0A7S7FN46, A0A809ND60, A0A7S7JIB2, Aldolase, A0A7S7FM87, A0A7S7FMR8, A0A7S7FMB0, A0A809N1V7, A0A7S7JG71, A0A809ND91, A0A7S7FNA1, A0A809N4V9